Path2Models BMID000000141747: Tropane, piperidine and pyridine alkaloid biosynthesis
Organism: Prochlorococcus marinus (strain MIT 9301)
3 reactions and 3 genes.
The model assigns no subsystems; reactions are grouped by the KEGG pathway of their KEGG reaction, so a group may be only a fragment of its pathway. Arrows are two-way because the pipeline did not curate directions.

1. L-Phenylalanine:2-oxoglutarate aminotransferase (MNXR32168_i), EC 2.6.1.1, 2.6.1.24, 2.6.1.42, 2.6.1.5, 2.6.1.57, 2.6.1.58, 2.6.1.60, 2.6.1.7, 2.6.1.9
   2-oxoglutarate + L-phenylalanine ⇌ keto-phenylpyruvate + L-glutamate  (intracellular)
   Genes: P9301_02061 or P9301_07271

2. L-phenylalanine:pyruvate aminotransferase (MNXR8072_i), EC 2.6.1.58
   pyruvate + L-phenylalanine ⇌ keto-phenylpyruvate + L-alanine zwitterion  (intracellular)
   Genes: P9301_02061 or P9301_07271

3. L-lysine carboxy-lyase (cadaverine-forming) (MNXR3346_i), EC 4.1.1.18
   H(+) + L-lysinium(1+) ⇌ CO(2) + cadaverine  (intracellular)
   Genes: P9301_11911